One subsystem of Path2Models BMID000000140229, a genome-scale metabolic model of Corynebacterium diphtheriae (strain VA01): 3 reactions and 3 genes.
The model assigns no subsystems; reactions are grouped by the KEGG pathway of their KEGG reaction, so a group may be only a fragment of its pathway. Arrows are two-way because the pipeline did not curate directions.

1. ATP:D-glucose 6-phosphotransferase, EC 2.7.1.1, 2.7.1.2
   H(+) + beta-D-glucose 6-phosphate(2-) + ADP ⇌ ATP + D-glucopyranose  (intracellular)
   Genes: CDVA01_0404 or CDVA01_1492

2. FMNH2:NADP+ oxidoreductase, EC 1.5.1.-, 1.5.1.29, 1.5.1.38, 1.5.1.39
   2 H(+) + flavin mononucleotide + NADPH ⇌ FMNH2 + NADP(+)  (intracellular)
   Genes: CDVA01_1320

3. FMNH2:NAD+ oxidoreductase, EC 1.5.1.-, 1.5.1.29, 1.5.1.39, 1.5.1.41, 1.5.1.42
   2 H(+) + NADH(2-) + flavin mononucleotide ⇌ FMNH2 + NAD(+)  (intracellular)
   Genes: CDVA01_1320

Subsystem: Butirosin and neomycin biosynthesis